One subsystem of SRR9275538.asm1 (Gibbons-Lab/2021_microbiome_course_data), a genome-scale metabolic model of an organism or community that the file does not name: 3 reactions and 2 genes.
The model file names no subsystems; reactions are grouped by the subsystem or pathway that their identifiers have in BiGG, VMH, KEGG or MetaCyc, so a group may be only a fragment of its pathway.

1. Galactose-6-phosphate isomerase
   D-Galactose 6-phosphate <-> D-Tagatose 6-phosphate  (cytosol)

2. Galactose 1 phosphate uridylyltransferase, EC 2.7.7.10, 2.7.7.64
   Alpha-D-Galactose 1-phosphate + H+ + UTP <-> Diphosphate + UDPgalactose  (cytosol)
   Genes: k141_72_80

3. Raffinose galactohydrolase, EC 3.2.1.22
   H2O + Raffinose -> D-Galactose + Sucrose  (cytosol)
   Genes: k141_41_7

Genes: k141_72_80, k141_41_7

Subsystem: Galactose metabolism